A KEGG organism pathway
Organism: Saccharolobus islandicus L.S.2.15 (Prokaryotes > Archaea > Thermoproteota > Saccharolobus)
Genes are placed on KEGG's reference pathway by orthology. The organism may not use every step.

Genes:
* LS215_0250: protein synthesis factor GTP-binding [K03231]
* LS215_2028: translation elongation factor EF-1, subunit alpha [K03231]
* LS215_0208: NMD3 family protein [K07562]

Name of this pathway: Nucleocytoplasmic transport - Saccharolobus islandicus L.S.2.15
KEGG pathway sis03013
Class: Genetic Information Processing > Translation
